trehalose degradation V in an organism or community that the file does not name
Subsystem of filtered-Reactions.tbl (DriesClose/Validation-PaRMMoSaHN), a genome-scale metabolic model of an organism or community that the file does not name. It holds 5 reactions and 2 genes.

1. alpha-D-Glucose 1-phosphate 1,6-phosphomutase, EC 5.4.2.2, 2.7.5.1
   Glucose-1-phosphate <=> D-glucose-6-phosphate  (cytosol)
   Genes: BPNJPA_02975

2. D-Ribose 1,5-phosphomutase, EC 5.4.2.7, 2.7.5.6
   Ribose 1-phosphate <=> ribose-5-phosphate  (cytosol)
   Genes: BPNJPA_00425 or BPNJPA_02975

3. alpha-D-Hexose 1-phosphate 1,6-phosphomutase, EC 5.4.2.2, 2.7.5.1
   alpha-D-Hexose 1-phosphate <=> alpha-D-Hexose 6-phosphate  (cytosol)
   Genes: BPNJPA_02975

4. alpha-D-glucose 1,6-phosphomutase, EC 5.4.2.2, 2.7.5.1
   Glucose-1-phosphate <=> beta-D-Glucose 6-phosphate  (cytosol)
   Genes: BPNJPA_02975

5. D-Ribose 1,5-phosphomutase, EC 5.4.2.7, 2.7.5.6
   Ribose 1-phosphate <=> alpha-D-Ribose 5-phosphate  (cytosol)
   Genes: BPNJPA_00425 or BPNJPA_02975